Butanoate metabolism in Salmonella enterica subsp enterica serovar Enteritidis str P125109
Subsystem of AGORA2 Salmonella enterica subsp enterica serovar Enteritidis str P125109, a genome-scale metabolic model of Salmonella enterica subsp enterica serovar Enteritidis str P125109, version 2.01. It holds 10 reactions and 10 genes.

- (S)-3-hydroxybutanoyl-CoA(4-) <-> (R)-3-hydroxybutanoyl-CoA(4-) in the cytosol. (S)-3-Hydroxybutanoyl-coa[c] 3-epimerase (EC 5.1.2.3), encoded by SEN_RS12315 or SEN_RS19650.
- (R)-3-hydroxybutyrate + NAD+ <-> Acetoacetate + H+ + NADH in the cytosol. (R)-3-Hydroxybutanoate:NAD+ oxidoreductase (EC 1.1.1.30), encoded by SEN_RS14360.
- Acetoacetyl-CoA + Acetate <-> Acetoacetate + Acetyl-CoA in the cytosol. Acetyl-CoA:acetoacetyl-CoA transferase, reversible (EC 2.8.3.8), encoded by SEN_RS08750 and SEN_RS08750.
- 4-Hydroxybutanoate + Acetyl-CoA <-> 4-Hydroxybutyryl-CoA + Acetate in the cytosol. acetyl-CoA: 4-hydroxybutanoate CoA transferase (EC 2.8.3.-), encoded by SEN_RS15405.
- Acetate + Butanoyl-CoA <-> Acetyl-CoA + Butyrate in the cytosol. Acetyl-CoA:butyrate-CoA transferase, reversible (EC 2.8.3.8), encoded by SEN_RS08750 and SEN_RS08750.
- FAD + glutaryl-CoA(5-) + H+ -> crotonoyl-CoA(4-) + CO2 + FADH2 in the cytosol. glutaryl-CoA dehydrogenase (EC 1.3.8.6), no gene assigned.
- crotonoyl-CoA(4-) + H+ + NADH <-> Butanoyl-CoA + NAD+ in the cytosol. acyl-CoA dehydrogenase (butanoyl-CoA) (EC 1.3.8.1), encoded by SEN_RS01500.
- Hydroxymethylglutaryl-CoA -> Acetoacetate + Acetyl-CoA in the cytosol. Hydroxymethylglutaryl-CoA lyase (EC 4.1.3.4), encoded by SEN_RS15415.
- H2O + NAD+ + Succinic semialdehyde <-> 2 H+ + NADH + Succinate in the cytosol. succinate-semialdehyde dehydrogenase (NAD), reversible (EC 1.2.1.16, 1.2.1.24), encoded by SEN_RS22245 or SEN_RS07915.
- H2O + NADP+ + Succinic semialdehyde <-> 2 H+ + NADPH + Succinate in the cytosol. succinate-semialdehyde dehydrogenase (NADP), reversible (EC 1.2.1.16), encoded by SEN_RS13720.

Genes: SEN_RS12315, SEN_RS19650, SEN_RS08750, SEN_RS15405, SEN_RS01500, SEN_RS14360, SEN_RS15415, SEN_RS22245, SEN_RS07915, SEN_RS13720